Pathway: Biosynthesis of secondary metabolites - Brevibacterium aurantiacum (part 3 of 3)
KEGG pathway blin01110
Organism: Brevibacterium aurantiacum (Prokaryotes > Bacteria > Actinomycetota > Brevibacterium)
The steps and any description are KEGG's general ones. This genome's genes are matched to them by orthology.

[Further reactions]
- D-Fructose 1,6-bisphosphate <=> Glycerone phosphate + D-Glyceraldehyde 3-phosphate (R01068, EC 4.1.2.13). Catalysed by fructose-bisphosphate aldolase, class II: BLSMQ_3556.
- D-Glyceraldehyde 3-phosphate <=> Glycerone phosphate (R01015, EC 5.3.1.1). Catalysed by triosephosphate isomerase (TIM): BLSMQ_2150.
- D-Glyceraldehyde 3-phosphate <=> 3-Phospho-D-glyceroyl phosphate. D-Glyceraldehyde 3-phosphate + Orthophosphate + NAD+ <=> 3-Phospho-D-glyceroyl phosphate + NADH + H+ (R01061, EC 1.2.1.12). Catalysed by glyceraldehyde 3-phosphate dehydrogenase (phosphorylating): BLSMQ_2152, BLSMQ_2267, BLSMQ_3394.
- D-Glyceraldehyde 3-phosphate + D-Fructose 6-phosphate <=> D-Erythrose 4-phosphate + D-Xylulose 5-phosphate. D-Fructose 6-phosphate + D-Glyceraldehyde 3-phosphate <=> D-Erythrose 4-phosphate + D-Xylulose 5-phosphate (R01067, EC 2.2.1.1). Catalysed by transketolase: BLSMQ_2146.
- D-Glyceraldehyde 3-phosphate + Sedoheptulose 7-phosphate <=> D-Xylulose 5-phosphate + D-Ribose 5-phosphate. Sedoheptulose 7-phosphate + D-Glyceraldehyde 3-phosphate <=> D-Ribose 5-phosphate + D-Xylulose 5-phosphate (R01641, EC 2.2.1.1). Catalysed by transketolase: BLSMQ_2146.
- D-Ribose 5-phosphate <=> 5-Phospho-alpha-D-ribose 1-diphosphate. ATP + D-Ribose 5-phosphate <=> AMP + 5-Phospho-alpha-D-ribose 1-diphosphate (R01049, EC 2.7.6.1). Catalysed by ribose-phosphate pyrophosphokinase: BLSMQ_1304.
- D-Ribose 5-phosphate <=> D-Ribulose 5-phosphate (R01056, EC 5.3.1.6). Catalysed by ribose 5-phosphate isomerase B: BLSMQ_1785.
- D-Glyceraldehyde 3-phosphate + Sedoheptulose 7-phosphate <=> D-Erythrose 4-phosphate + D-Fructose 6-phosphate. Sedoheptulose 7-phosphate + D-Glyceraldehyde 3-phosphate <=> D-Erythrose 4-phosphate + D-Fructose 6-phosphate (R08575, EC 2.2.1.2). Catalysed by transaldolase: BLSMQ_2147.
- D-Fructose 6-phosphate <=> D-Fructose 1,6-bisphosphate. D-Fructose 1,6-bisphosphate + H2O <=> D-Fructose 6-phosphate + Orthophosphate (R00762, EC 3.1.3.11). Catalysed by fructose-1,6-bisphosphatase II: BLSMQ_1553.
- D-Fructose 6-phosphate <=> D-Fructose 1,6-bisphosphate. Diphosphate + D-Fructose 6-phosphate <=> Orthophosphate + D-Fructose 1,6-bisphosphate (R00764, EC 2.7.1.90). Catalysed by ATP-dependent phosphofructokinase / diphosphate-dependent phosphofructokinase: BLSMQ_1212.
- L-2-Aminoadipate <=> 2-Oxoadipate. L-2-Aminoadipate + 2-Oxoglutarate <=> 2-Oxoadipate + L-Glutamate (R01939, EC 2.6.1.39). Catalysed by 2-aminoadipate transaminase: BLSMQ_0620, BLSMQ_0698.
- 2-Oxoadipate <=> Glutaryl-CoA. 2-Oxoadipate + CoA + NAD+ <=> Glutaryl-CoA + CO2 + NADH + H+ (R01933, EC 1.2.1.-). Catalysed by dihydrolipoyl dehydrogenase: BLSMQ_1970.
- Glutaryl-CoA <=> Crotonoyl-CoA. Glutaryl-CoA + Electron-transferring flavoprotein <=> Crotonoyl-CoA + Reduced electron-transferring flavoprotein + CO2 (R02488, EC 1.3.8.6). Catalysed by glutaryl-CoA dehydrogenase: BLSMQ_0736, BLSMQ_2558.
- Indole <=> L-Tryptophan. L-Serine + Indole <=> L-Tryptophan + H2O (R00674, EC 4.2.1.20). Catalysed by tryptophan synthase alpha chain: BLSMQ_2174; tryptophan synthase beta chain: BLSMQ_2175.
- L-Arginine <=> Agmatine. L-Arginine <=> Agmatine + CO2 (R00566, EC 4.1.1.19). Catalysed by arginine decarboxylase: BLSMQ_0126, BLSMQ_3751.
- Agmatine <=> N-Carbamoylputrescine. Agmatine + H2O <=> N-Carbamoylputrescine + Ammonia (R01416, EC 3.5.3.12). Catalysed by agmatine deiminase: BLSMQ_3600.
- Propanoyl-CoA <=> (S)-Methylmalonyl-CoA. ATP + Propanoyl-CoA + HCO3- <=> ADP + Orthophosphate + (S)-Methylmalonyl-CoA (R01859, EC 6.4.1.3). Catalysed by acetyl-CoA/propionyl-CoA/long-chain acyl-CoA carboxylase, biotin carboxylase, biotin carboxyl carrier protein: BLSMQ_1540, BLSMQ_2801; propionyl-CoA/long-chain acyl-CoA carboxylase carboxyl transferase subunit: BLSMQ_1478.
- Prephenate <=> 3-(4-Hydroxyphenyl)pyruvate. Prephenate + NAD+ <=> 3-(4-Hydroxyphenyl)pyruvate + CO2 + NADH + H+ (R01728, EC 1.3.1.12). Catalysed by prephenate dehydrogenase: BLSMQ_2387.
- Isocitrate <=> Oxalosuccinate. Isocitrate + NADP+ <=> Oxalosuccinate + NADPH + H+ (R01899, EC 1.1.1.42). Catalysed by isocitrate dehydrogenase: BLSMQ_1654.
- Oxalosuccinate <=> 2-Oxoglutarate. Oxalosuccinate <=> 2-Oxoglutarate + CO2 (R00268, EC 1.1.1.42). Catalysed by isocitrate dehydrogenase: BLSMQ_1654.
- (S)-Malate <=> Oxaloacetate. (S)-Malate + Quinone <=> Oxaloacetate + Hydroquinone (R00361, EC 1.1.5.4). Catalysed by malate dehydrogenase (quinone): BLSMQ_0841.
- (S)-Malate <=> Fumarate. (S)-Malate <=> Fumarate + H2O (R01082, EC 4.2.1.2). Catalysed by fumarate hydratase, class I: BLSMQ_0277; fumarate hydratase, class II: BLSMQ_1551.
- D-Glucose 1-phosphate <=> alpha-D-Glucose 6-phosphate (R00959, EC 5.4.2.2). Catalysed by phosphoglucomutase: BLSMQ_0480.
- alpha-D-Glucose 6-phosphate <=> beta-D-Glucose 6-phosphate (R02739, EC 5.3.1.9). Catalysed by glucose-6-phosphate isomerase: BLSMQ_2148.
- beta-D-Glucose 6-phosphate <=> D-Glucono-1,5-lactone 6-phosphate. beta-D-Glucose 6-phosphate + NADP+ <=> D-Glucono-1,5-lactone 6-phosphate + NADPH + H+ (R02736, EC 1.1.1.363, 1.1.1.49). Catalysed by glucose-6-phosphate 1-dehydrogenase: BLSMQ_0141.
- 6-Phospho-D-gluconate <=> D-Ribulose 5-phosphate. 6-Phospho-D-gluconate + NADP+ <=> D-Ribulose 5-phosphate + CO2 + NADPH + H+ (R01528, EC 1.1.1.44). Catalysed by 6-phosphogluconate dehydrogenase: BLSMQ_2931.
- 6-Phospho-D-gluconate <=> D-Ribulose 5-phosphate. 6-Phospho-D-gluconate + NAD+ <=> D-Ribulose 5-phosphate + CO2 + NADH + H+ (R10221, EC 1.1.1.343). Catalysed by 6-phosphogluconate dehydrogenase: BLSMQ_2931.
- beta-D-Glucose 6-phosphate <=> D-Glucono-1,5-lactone 6-phosphate. beta-D-Glucose 6-phosphate + NAD+ <=> D-Glucono-1,5-lactone 6-phosphate + NADH + H+ (R10907, EC 1.1.1.363). Catalysed by glucose-6-phosphate 1-dehydrogenase: BLSMQ_0141.
- alpha-D-Glucose 6-phosphate <=> beta-D-Fructose 6-phosphate (R02740, EC 5.3.1.9). Catalysed by glucose-6-phosphate isomerase: BLSMQ_2148.
- alpha-D-Glucose 6-phosphate <=> D-Fructose 6-phosphate (R13199, EC 5.3.1.9). Catalysed by glucose-6-phosphate isomerase: BLSMQ_2148.
- D-Glucose 1-phosphate <=> D-Glucose 6-phosphate (R08639, EC 5.4.2.2). Catalysed by phosphoglucomutase: BLSMQ_0480.
- D-Glucose 6-phosphate <=> D-Glucose. ATP + D-Glucose <=> ADP + D-Glucose 6-phosphate (R00299, EC 2.7.1.2). Catalysed by glucokinase: BLSMQ_0601.
- D-Gluconic acid <=> 6-Phospho-D-gluconate. ATP + D-Gluconic acid <=> ADP + 6-Phospho-D-gluconate (R01737, EC 2.7.1.12). Catalysed by gluconokinase: BLSMQ_2933.
- D-Glucose 6-phosphate <=> D-Fructose 6-phosphate (R00771, EC 5.3.1.9). Catalysed by glucose-6-phosphate isomerase: BLSMQ_2148.
- D-Glucose 6-phosphate <=> 1D-myo-Inositol 3-phosphate (R07324, EC 5.5.1.4). Catalysed by myo-inositol-1-phosphate synthase: BLSMQ_1338.
- 1D-myo-Inositol 3-phosphate <=> myo-Inositol. 1D-myo-Inositol 3-phosphate + H2O <=> myo-Inositol + Orthophosphate (R01187, EC 3.1.3.25). Catalysed by myo-inositol-1(or 4)-monophosphatase: BLSMQ_0418.
- L-Homoserine <=> O-Succinyl-L-homoserine. Succinyl-CoA + L-Homoserine <=> CoA + O-Succinyl-L-homoserine (R01777, EC 2.3.1.46). Catalysed by homoserine O-acetyltransferase/O-succinyltransferase: BLSMQ_2106.
- O-Succinyl-L-homoserine <=> Succinate + L-Cystathionine. O-Succinyl-L-homoserine + L-Cysteine <=> L-Cystathionine + Succinate (R03260, EC 2.5.1.48). Catalysed by cystathionine gamma-synthase: BLSMQ_3187, BLSMQ_3522.
- Succinate <=> Succinyl-CoA. ATP + Succinate + CoA <=> ADP + Orthophosphate + Succinyl-CoA (R00405, EC 6.2.1.5). Catalysed by succinyl-CoA synthetase alpha subunit: BLSMQ_2837; succinyl-CoA synthetase beta subunit: BLSMQ_2838.
- Succinate <=> Fumarate. Quinone + Succinate <=> Hydroquinone + Fumarate (R02164, EC 1.3.5.1). Catalysed by succinate dehydrogenase flavoprotein subunit: BLSMQ_0466, BLSMQ_2851; succinate dehydrogenase iron-sulfur subunit: BLSMQ_2852; succinate dehydrogenase cytochrome b subunit: BLSMQ_2849; succinate dehydrogenase membrane anchor subunit: BLSMQ_2850.
- Succinate <=> Succinyl-CoA. Succinyl-CoA + Acetate <=> Acetyl-CoA + Succinate (R10343, EC 2.8.3.18). Catalysed by succinyl-CoA:acetate CoA-transferase: BLSMQ_1446.
- L-Threonine <=> Glycine. L-Threonine <=> Glycine + Acetaldehyde (R00751, EC 4.1.2.48). Catalysed by threonine aldolase: BLSMQ_0258, BLSMQ_2836.
- L-Threonine <=> 2-Oxobutanoate. L-Threonine <=> 2-Oxobutanoate + Ammonia (R00996, EC 4.3.1.19). Catalysed by threonine dehydratase: BLSMQ_0132, BLSMQ_3438.
- gamma-Carotene <=> Chlorobactene. gamma-Carotene + 2 Acceptor <=> Chlorobactene + 2 Reduced acceptor (R07541, EC 1.3.99.39). Catalysed by carotenoid phi-ring synthase / carotenoid chi-ring synthase: BLSMQ_3111.
- Penicillin <=> 6-Aminopenicillanate. Penicillin + H2O <=> Carboxylate + 6-Aminopenicillanate (R02170, EC 3.5.1.11). Catalysed by penicillin G amidase: BLSMQ_2292.
- Penicillin <=> Penicilloic acid. Penicillin + H2O <=> Penicilloic acid (R06363, EC 3.5.2.6). Catalysed by beta-lactamase class A: BLSMQ_3316.
- Fe-coproporphyrin III <=> Coproporphyrin III. Fe-coproporphyrin III + 2 H+ <=> Coproporphyrin III + Fe2+ (R11329, EC 4.99.1.9). Catalysed by protoporphyrin/coproporphyrin ferrochelatase: BLSMQ_2316.
- Aminofructose 6-phosphate <=> Iminoerythrose 4-phosphate. Aminofructose 6-phosphate + D-Ribose 5-phosphate <=> Iminoerythrose 4-phosphate + Sedoheptulose 7-phosphate (R06590, EC 2.2.1.1). Catalysed by transketolase: BLSMQ_2146.
- Cadaverine <=> 5-Aminopentanal. Cadaverine + H2O + Oxygen <=> 5-Aminopentanal + Ammonia + Hydrogen peroxide (R06740, EC 1.4.3.21). Catalysed by primary-amine oxidase: BLSMQ_0725.
- AMP <=> ADP. ATP + AMP <=> 2 ADP (R00127, EC 2.7.4.3). Catalysed by adenylate kinase: BLSMQ_1247.
- IMP <=> 1-(5'-Phosphoribosyl)-5-formamido-4-imidazolecarboxamide. IMP + H2O <=> 1-(5'-Phosphoribosyl)-5-formamido-4-imidazolecarboxamide (R01127, EC 3.5.4.10). Catalysed by phosphoribosylaminoimidazolecarboxamide formyltransferase / IMP cyclohydrolase: BLSMQ_1298.
- IMP <=> Xanthosine 5'-phosphate. IMP + NAD+ + H2O <=> Xanthosine 5'-phosphate + NADH + H+ (R01130, EC 1.1.1.205). Catalysed by IMP dehydrogenase: BLSMQ_2982, BLSMQ_3014.
- Xanthosine 5'-phosphate <=> Xanthine. Xanthosine 5'-phosphate + Diphosphate <=> Xanthine + 5-Phospho-alpha-D-ribose 1-diphosphate (R02142, EC 2.4.2.8). Catalysed by hypoxanthine phosphoribosyltransferase: BLSMQ_0998.
- Xanthosine 5'-phosphate <=> Xanthosine. Xanthosine 5'-phosphate + H2O <=> Xanthosine + Orthophosphate (R02719, EC 3.1.3.5). Catalysed by 5'-nucleotidase: BLSMQ_0977.
- Xanthosine <=> Xanthine. Xanthosine + H2O <=> Xanthine + D-Ribose (R02143, EC 3.2.2.1). Catalysed by purine nucleosidase: BLSMQ_1587.
- Xanthosine <=> Xanthine. Xanthosine + Orthophosphate <=> Xanthine + alpha-D-Ribose 1-phosphate (R02297, EC 2.4.2.1). Catalysed by purine-nucleoside phosphorylase: BLSMQ_2914.
- L-Asparagine <=> L-Aspartate. L-Asparagine + H2O <=> L-Aspartate + Ammonia (R00485, EC 3.5.1.1). Catalysed by L-asparaginase: BLSMQ_3512.
- Sulfate <=> Adenylyl sulfate. ATP + Sulfate <=> Diphosphate + Adenylyl sulfate (R00529, EC 2.7.7.4). Catalysed by sulfate adenylyltransferase subunit 1: BLSMQ_1184; sulfate adenylyltransferase subunit 2: BLSMQ_1183.
- N-Acetylornithine <=> L-Ornithine. N-Acetylornithine + H2O <=> Acetate + L-Ornithine (R00669, EC 3.5.1.16). Catalysed by acetylornithine deacetylase: BLSMQ_1447.
- Ethanol <=> Acetaldehyde. Ethanol + NADP+ <=> Acetaldehyde + NADPH + H+ (R00746, EC 1.1.1.2). Catalysed by alcohol dehydrogenase (NADP+): BLSMQ_0054.
- Ethanol <=> Acetaldehyde. Ethanol + NAD+ <=> Acetaldehyde + NADH + H+ (R00754, EC 1.1.1.1). Catalysed by S-(hydroxymethyl)glutathione dehydrogenase / alcohol dehydrogenase: BLSMQ_0326; alcohol dehydrogenase, propanol-preferring: BLSMQ_1202, BLSMQ_2632.
- 5-Phosphoribosylamine <=> 5-Phospho-alpha-D-ribose 1-diphosphate. 5-Phosphoribosylamine + Diphosphate + L-Glutamate <=> L-Glutamine + 5-Phospho-alpha-D-ribose 1-diphosphate + H2O (R01072, EC 2.4.2.14). Catalysed by amidophosphoribosyltransferase: BLSMQ_0690.
- L-Leucine <=> 4-Methyl-2-oxopentanoate. L-Leucine + 2-Oxoglutarate <=> 4-Methyl-2-oxopentanoate + L-Glutamate (R01090, EC 2.6.1.42). Catalysed by branched-chain amino acid aminotransferase: BLSMQ_2643.
- Butanoyl-CoA <=> Crotonoyl-CoA. Butanoyl-CoA + FAD <=> FADH2 + Crotonoyl-CoA (R01175, EC 1.3.3.6, 1.3.8.7). Catalysed by acyl-CoA oxidase: BLSMQ_2105; acyl-CoA dehydrogenase: BLSMQ_0556, BLSMQ_1364.
- alpha-D-Glucose <=> beta-D-Glucose (R01602, EC 5.1.3.3). Catalysed by aldose 1-epimerase: BLSMQ_2625.
- beta-D-Glucose <=> beta-D-Glucose 6-phosphate. ATP + beta-D-Glucose <=> ADP + beta-D-Glucose 6-phosphate (R01600, EC 2.7.1.2). Catalysed by glucokinase: BLSMQ_0601.
- beta-D-Glucose <=> beta-D-Glucose 6-phosphate. Polyphosphate + beta-D-Glucose <=> Polyphosphate + beta-D-Glucose 6-phosphate (R02187, EC 2.7.1.63). Catalysed by polyphosphate glucokinase: BLSMQ_1941.
- Apo-[acyl-carrier protein] <=> Acyl-carrier protein. CoA + Apo-[acyl-carrier protein] <=> Adenosine 3',5'-bisphosphate + Acyl-carrier protein (R01625, EC 2.7.8.7). Catalysed by holo-[acyl-carrier protein] synthase: BLSMQ_2962.
- alpha-D-Glucose <=> alpha-D-Glucose 6-phosphate. ATP + alpha-D-Glucose <=> ADP + alpha-D-Glucose 6-phosphate (R01786, EC 2.7.1.2). Catalysed by glucokinase: BLSMQ_0601.
- (S)-3-Hydroxybutanoyl-CoA <=> Acetoacetyl-CoA. (S)-3-Hydroxybutanoyl-CoA + NAD+ <=> Acetoacetyl-CoA + NADH + H+ (R01975, EC 1.1.1.35). Catalysed by 3-hydroxyacyl-CoA dehydrogenase / enoyl-CoA hydratase / 3-hydroxybutyryl-CoA epimerase: BLSMQ_0970.
- alpha-D-Glucose <=> alpha-D-Glucose 6-phosphate. Polyphosphate + alpha-D-Glucose <=> Polyphosphate + alpha-D-Glucose 6-phosphate (R02189, EC 2.7.1.63). Catalysed by polyphosphate glucokinase: BLSMQ_1941.
- N-Acetylornithine <=> N-Acetyl-L-glutamate 5-semialdehyde. N-Acetylornithine + 2-Oxoglutarate <=> N-Acetyl-L-glutamate 5-semialdehyde + L-Glutamate (R02283, EC 2.6.1.11). Catalysed by acetylornithine/N-succinyldiaminopimelate aminotransferase: BLSMQ_2421.
- Prunasin <=> Mandelonitrile. Prunasin + H2O <=> Mandelonitrile + D-Glucose (R02558, EC 3.2.1.21). Catalysed by beta-glucosidase: BLSMQ_1828.
- (R,R)-Butane-2,3-diol <=> (R)-Acetoin. (R,R)-Butane-2,3-diol + NAD+ <=> (R)-Acetoin + NADH + H+ (R02946, EC 1.1.1.4). Catalysed by (R,R)-butanediol dehydrogenase / meso-butanediol dehydrogenase / diacetyl reductase: BLSMQ_1383; meso-butanediol dehydrogenase / (S,S)-butanediol dehydrogenase / diacetyl reductase: BLSMQ_0228, BLSMQ_1732.
- Prunasin <=> Amygdalin. Prunasin + D-Glucose <=> Amygdalin + H2O (R02985, EC 3.2.1.21). Catalysed by beta-glucosidase: BLSMQ_1828.
- (S)-3-Hydroxybutanoyl-CoA <=> Crotonoyl-CoA. (S)-3-Hydroxybutanoyl-CoA <=> Crotonoyl-CoA + H2O (R03026, EC 4.2.1.150, 4.2.1.17). Catalysed by enoyl-CoA hydratase: BLSMQ_1273; short-chain-enoyl-CoA hydratase: BLSMQ_0152, BLSMQ_3151; 3-hydroxyacyl-CoA dehydrogenase / enoyl-CoA hydratase / 3-hydroxybutyryl-CoA epimerase: BLSMQ_0970.
- (S)-2-Methylbutanoyl-CoA <=> 2-Methylbut-2-enoyl-CoA. (S)-2-Methylbutanoyl-CoA + Acceptor <=> 2-Methylbut-2-enoyl-CoA + Reduced acceptor (R03172, EC 1.3.8.5, 1.3.8.7). Catalysed by acyl-CoA dehydrogenase: BLSMQ_0556, BLSMQ_1364; short-chain 2-methylacyl-CoA dehydrogenase: BLSMQ_0975.
- Links (S)-2-Methylbutanoyl-CoA and CoA. (S)-2-Methylbutanoyl-CoA + Enzyme N6-(dihydrolipoyl)lysine <=> CoA + [Dihydrolipoyllysine-residue (2-methylpropanoyl)transferase] S-(2-methylbutanoyl)dihydrolipoyllysine (R03174, EC 2.3.1.168). Catalysed by 2-oxoisovalerate dehydrogenase E2 component (dihydrolipoyl transacylase): BLSMQ_0102, BLSMQ_3682.
- (S,S)-Butane-2,3-diol <=> (S)-Acetoin. (S,S)-Butane-2,3-diol + NAD+ <=> (S)-Acetoin + NADH + H+ (R03707, EC 1.1.1.76). Catalysed by meso-butanediol dehydrogenase / (S,S)-butanediol dehydrogenase / diacetyl reductase: BLSMQ_0228, BLSMQ_1732.
- 5-Phosphoribosylamine <=> 5'-Phosphoribosylglycinamide. ATP + 5-Phosphoribosylamine + Glycine <=> ADP + Orthophosphate + 5'-Phosphoribosylglycinamide (R04144, EC 6.3.4.13). Catalysed by phosphoribosylamine---glycine ligase: BLSMQ_0681.
- 5'-Phosphoribosylglycinamide <=> 5'-Phosphoribosyl-N-formylglycinamide. 10-Formyltetrahydrofolate + 5'-Phosphoribosylglycinamide <=> Tetrahydrofolate + 5'-Phosphoribosyl-N-formylglycinamide (R04325, EC 2.1.2.2). Catalysed by phosphoribosylglycinamide formyltransferase 1: BLSMQ_1297.
- 5'-Phosphoribosyl-N-formylglycinamide <=> 2-(Formamido)-N1-(5'-phosphoribosyl)acetamidine. ATP + 5'-Phosphoribosyl-N-formylglycinamide + L-Glutamine + H2O <=> ADP + Orthophosphate + 2-(Formamido)-N1-(5'-phosphoribosyl)acetamidine + L-Glutamate (R04463, EC 6.3.5.3). Catalysed by phosphoribosylformylglycinamidine synthase subunit PurS: BLSMQ_0673; phosphoribosylformylglycinamidine synthase subunit PurQ / glutaminase: BLSMQ_0672; phosphoribosylformylglycinamidine synthase subunit PurL: BLSMQ_0662.
- 2-(Formamido)-N1-(5'-phosphoribosyl)acetamidine <=> Aminoimidazole ribotide. ATP + 2-(Formamido)-N1-(5'-phosphoribosyl)acetamidine <=> ADP + Orthophosphate + Aminoimidazole ribotide (R04208, EC 6.3.3.1). Catalysed by phosphoribosylformylglycinamidine cyclo-ligase: BLSMQ_0691.
- Aminoimidazole ribotide <=> 5-Carboxyamino-1-(5-phospho-D-ribosyl)imidazole. ATP + Aminoimidazole ribotide + HCO3- <=> ADP + Orthophosphate + 5-Carboxyamino-1-(5-phospho-D-ribosyl)imidazole (R07404, EC 6.3.4.18). Catalysed by 5-(carboxyamino)imidazole ribonucleotide synthase: BLSMQ_1488.
- 5-Carboxyamino-1-(5-phospho-D-ribosyl)imidazole <=> 1-(5-Phospho-D-ribosyl)-5-amino-4-imidazolecarboxylate (R07405, EC 5.4.99.18). Catalysed by 5-(carboxyamino)imidazole ribonucleotide mutase: BLSMQ_1489.
- 1-(5'-Phosphoribosyl)-5-amino-4-(N-succinocarboxamide)-imidazole <=> 1-(5'-Phosphoribosyl)-5-amino-4-imidazolecarboxamide. 1-(5'-Phosphoribosyl)-5-amino-4-(N-succinocarboxamide)-imidazole <=> Fumarate + 1-(5'-Phosphoribosyl)-5-amino-4-imidazolecarboxamide (R04559, EC 4.3.2.2). Catalysed by adenylosuccinate lyase: BLSMQ_3688.
- 1-(5'-Phosphoribosyl)-5-amino-4-imidazolecarboxamide <=> 1-(5'-Phosphoribosyl)-5-formamido-4-imidazolecarboxamide. 10-Formyltetrahydrofolate + 1-(5'-Phosphoribosyl)-5-amino-4-imidazolecarboxamide <=> Tetrahydrofolate + 1-(5'-Phosphoribosyl)-5-formamido-4-imidazolecarboxamide (R04560, EC 2.1.2.3). Catalysed by phosphoribosylaminoimidazolecarboxamide formyltransferase / IMP cyclohydrolase: BLSMQ_1298.
- (2S,3S)-3-Hydroxy-2-methylbutanoyl-CoA <=> 2-Methylacetoacetyl-CoA. (2S,3S)-3-Hydroxy-2-methylbutanoyl-CoA + NAD+ <=> 2-Methylacetoacetyl-CoA + NADH + H+ (R04203, EC 1.1.1.35). Catalysed by 3-hydroxyacyl-CoA dehydrogenase / enoyl-CoA hydratase / 3-hydroxybutyryl-CoA epimerase: BLSMQ_0970.
- (2S,3S)-3-Hydroxy-2-methylbutanoyl-CoA <=> 2-Methylbut-2-enoyl-CoA. (2S,3S)-3-Hydroxy-2-methylbutanoyl-CoA <=> 2-Methylbut-2-enoyl-CoA + H2O (R04204, EC 4.2.1.17). Catalysed by enoyl-CoA hydratase: BLSMQ_1273; 3-hydroxyacyl-CoA dehydrogenase / enoyl-CoA hydratase / 3-hydroxybutyryl-CoA epimerase: BLSMQ_0970.
- 2-Octaprenyl-6-methoxy-1,4-benzoquinone <=> 2-Octaprenyl-3-methyl-6-methoxy-1,4-benzoquinone. 2-Octaprenyl-6-methoxy-1,4-benzoquinone + S-Adenosyl-L-methionine <=> 2-Octaprenyl-3-methyl-6-methoxy-1,4-benzoquinone + S-Adenosyl-L-homocysteine (R04990). Catalysed by demethylmenaquinone methyltransferase / 2-methoxy-6-polyprenyl-1,4-benzoquinol methylase: BLSMQ_1075.
- meso-2,3-Butanediol <=> (S)-Acetoin. meso-2,3-Butanediol + NAD+ <=> (S)-Acetoin + NADH + H+ (R10504, EC 1.1.1.-). Catalysed by (R,R)-butanediol dehydrogenase / meso-butanediol dehydrogenase / diacetyl reductase: BLSMQ_1383.
- meso-2,3-Butanediol <=> (R)-Acetoin. meso-2,3-Butanediol + NAD+ <=> (R)-Acetoin + NADH + H+ (R10505, EC 1.1.1.-). Catalysed by meso-butanediol dehydrogenase / (S,S)-butanediol dehydrogenase / diacetyl reductase: BLSMQ_0228, BLSMQ_1732.
- Very-long-chain acyl-CoA <=> Very-long-chain alpha-carboxyacyl-CoA. ATP + Very-long-chain acyl-CoA + HCO3- <=> ADP + Orthophosphate + Very-long-chain alpha-carboxyacyl-CoA (R13256, EC 6.4.1.-). Catalysed by acetyl-CoA/propionyl-CoA/long-chain acyl-CoA carboxylase, biotin carboxylase, biotin carboxyl carrier protein: BLSMQ_1540, BLSMQ_2801; propionyl-CoA/long-chain acyl-CoA carboxylase carboxyl transferase subunit: BLSMQ_1478.
- Links Very-long-chain acyl-[acyl-carrier protein] and Very-long-chain trans-2-enoyl-[acyl-carrier protein]. Very-long-chain acyl-[acyl-carrier protein] + NAD+ <=> Very-long-chain trans-2-enoyl-[acyl-carrier protein] + NADH + H+ (R13265, EC 1.3.1.118). Catalysed by meromycolic acid enoyl-[acyl-carrier protein] reductase: BLSMQ_2126.
- Trehalose monomycolate <=> Trehalose dimycolate + alpha,alpha-Trehalose. 2 Trehalose monomycolate <=> alpha,alpha-Trehalose + Trehalose dimycolate (R13277, EC 2.3.1.122). Catalysed by diacylglycerol O-acyltransferase / trehalose O-mycolyltransferase / mycolyltransferase Ag85: BLSMQ_1071.
- UDP-glucose <=> D-Glucose 1-phosphate. UTP + D-Glucose 1-phosphate <=> Diphosphate + UDP-glucose (R00289, EC 2.7.7.9). Catalysed by UTP--glucose-1-phosphate uridylyltransferase: BLSMQ_3202.
- D-Fructose <=> D-Fructose 6-phosphate. ATP + D-Fructose <=> ADP + D-Fructose 6-phosphate (R00760, EC 2.7.1.4). Catalysed by fructokinase: BLSMQ_1585.
- UDP-glucose <=> alpha,alpha'-Trehalose 6-phosphate. UDP-glucose + alpha-D-Glucose 6-phosphate <=> UDP + alpha,alpha'-Trehalose 6-phosphate (R02737, EC 2.4.1.15). Catalysed by trehalose 6-phosphate synthase: BLSMQ_0510, BLSMQ_3268.
- alpha,alpha'-Trehalose 6-phosphate <=> alpha,alpha-Trehalose. alpha,alpha'-Trehalose 6-phosphate + H2O <=> alpha,alpha-Trehalose + Orthophosphate (R02778, EC 3.1.3.12). Catalysed by trehalose 6-phosphate phosphatase: BLSMQ_3269.
- (S)-3-Methyl-2-oxopentanoic acid + Enzyme N6-(lipoyl)lysine <=> [Dihydrolipoyllysine-residue (2-methylpropanoyl)transferase] S-(2-methylbutanoyl)dihydrolipoyllysine + CO2 (R04225, EC 1.2.4.4). Catalysed by 2-oxoisovalerate dehydrogenase E1 component subunit alpha: BLSMQ_0104, BLSMQ_3684; 2-oxoisovalerate dehydrogenase E1 component subunit beta: BLSMQ_0103, BLSMQ_3683.
- Prephytoene diphosphate <=> all-trans-Phytoene + Diphosphate (R07270, EC 2.5.1.32). Catalysed by 15-cis-phytoene synthase: BLSMQ_3116.
- Enzyme N6-(dihydrolipoyl)lysine + NAD+ <=> Enzyme N6-(lipoyl)lysine + NADH + H+ (R07618, EC 1.8.1.4). Catalysed by dihydrolipoyl dehydrogenase: BLSMQ_1970.
- Long-chain acyl-[acyl-carrier protein] + NAD+ <=> Long-chain trans-2-enoyl-[acyl-carrier protein] + NADH + H+ (R13261, EC 1.3.1.118). Catalysed by meromycolic acid enoyl-[acyl-carrier protein] reductase: BLSMQ_2126.

[Other genes on the map]
- BLSMQ_0779: hypothetical protein [K07008; EC 3.5.1.118]
- BLSMQ_3434: Acyl-coenzyme A:6-aminopenicillanic-acid-acyltransferase 40 kDa form [K19200]

[Modules complete in this genome]
- Valine/isoleucine biosynthesis, pyruvate => valine / 2-oxobutanoate => isoleucine (M00019)
- Cysteine biosynthesis, serine => cysteine (M00021)
- Riboflavin biosynthesis, plants and bacteria, GTP => riboflavin/FMN/FAD (M00125)
- C10-C20 isoprenoid biosynthesis, bacteria (M00364)
- C10-C20 isoprenoid biosynthesis, archaea (M00365)
- Histidine biosynthesis, PRPP => histidine (M00026)
- Glyoxylate cycle (M00012)
- Threonine biosynthesis, aspartate => homoserine => threonine (M00018)
- C5 isoprenoid biosynthesis, non-mevalonate pathway (M00096)
- Leucine biosynthesis, 2-oxoisovalerate => 2-oxoisocaproate (M00432)
